One subsystem of bin31.mdl (vicru93/Community-scale-metabolic-modelling-in-AD), a genome-scale metabolic model of an organism or community that the file does not name: 10 reactions and 16 genes.
The model file names no subsystems; reactions are grouped by the subsystem or pathway that their identifiers have in BiGG, VMH, KEGG or MetaCyc, so a group may be only a fragment of its pathway.

1. Carbon-dioxide:ammonia ligase (ADP-forming,carbamate-phosphorylating), EC 6.3.4.16
   H2O + 2 ATP + CO2 + NH3 -> 2 ADP + Phosphate + 3 H+ + Carbamoylphosphate  (cytosol)
   Genes: bin31_IDBA_re-assembly_contigs.fa_assembly.RAST.CDS.162 and bin31_IDBA_re-assembly_contigs.fa_assembly.RAST.CDS.162_mRNA and bin31_IDBA_re-assembly_contigs.fa_assembly.RAST.CDS.1347_mRNA and bin31_IDBA_re-assembly_contigs.fa_assembly.RAST.CDS.1347

2. L-Citrulline:L-aspartate ligase (AMP-forming), EC 6.3.4.5
   ATP + L-Aspartate + Citrulline -> PPi + AMP + 2 H+ + L-Argininosuccinate  (cytosol)
   Genes: bin31_IDBA_re-assembly_contigs.fa_assembly.RAST.CDS.200 and bin31_IDBA_re-assembly_contigs.fa_assembly.RAST.CDS.200_mRNA

3. 2-(Nomega-L-arginino)succinate arginine-lyase (fumarate-forming), EC 4.3.2.1
   L-Argininosuccinate <-> L-Arginine + Fumarate  (cytosol)
   Genes: bin31_IDBA_re-assembly_contigs.fa_assembly.RAST.CDS.201_mRNA and bin31_IDBA_re-assembly_contigs.fa_assembly.RAST.CDS.1445_mRNA and bin31_IDBA_re-assembly_contigs.fa_assembly.RAST.CDS.1445 and bin31_IDBA_re-assembly_contigs.fa_assembly.RAST.CDS.201

4. (S)-1-pyrroline-5-carboxylate:NADP+ oxidoreductase, EC 1.5.1.12
   2 H2O + NADP + 1-Pyrroline-5-carboxylate <-> NADPH + L-Glutamate + H+  (cytosol)
   Genes: bin31_IDBA_re-assembly_contigs.fa_assembly.RAST.CDS.1106

5. L-Alanine:2-oxoglutarate aminotransferase, EC 2.6.1.2
   2-Oxoglutarate + L-Alanine <-> Pyruvate + L-Glutamate  (cytosol)
   Genes: bin31_IDBA_re-assembly_contigs.fa_assembly.RAST.CDS.127 and bin31_IDBA_re-assembly_contigs.fa_assembly.RAST.CDS.127_mRNA

6. L-Glutamate:NAD+ oxidoreductase (deaminating), EC 1.4.1.3, 1.4.1.4, 1.4.1.2
   H2O + NAD + L-Glutamate <-> NADH + NH3 + 2-Oxoglutarate + H+  (cytosol)
   Genes: bin31_IDBA_re-assembly_contigs.fa_assembly.RAST.CDS.925

7. L-Glutamate:NADP+ oxidoreductase (deaminating), EC 1.4.1.3, 1.4.1.4
   H2O + NADP + L-Glutamate <-> NADPH + NH3 + 2-Oxoglutarate + H+  (cytosol)
   Genes: bin31_IDBA_re-assembly_contigs.fa_assembly.RAST.CDS.925

8. L-Glutamate:ammonia ligase (ADP-forming), EC 6.3.1.2
   ATP + NH3 + L-Glutamate -> ADP + Phosphate + L-Glutamine + H+  (cytosol)
   Genes: bin31_IDBA_re-assembly_contigs.fa_assembly.RAST.CDS.1171_mRNA and bin31_IDBA_re-assembly_contigs.fa_assembly.RAST.CDS.1171

9. L-glutamine:D-fructose-6-phosphate isomerase (deaminating), EC 2.6.1.16
   L-Glutamine + D-fructose-6-phosphate -> L-Glutamate + D-Glucosamine phosphate  (cytosol)

10. L-Aspartate:ammonia ligase (AMP-forming), EC 6.3.1.1, 6.3.5.4
   ATP + NH3 + L-Aspartate -> PPi + AMP + 2 H+ + L-Asparagine  (cytosol)

Genes: bin31_IDBA_re-assembly_contigs.fa_assembly.RAST.CDS.127, bin31_IDBA_re-assembly_contigs.fa_assembly.RAST.CDS.127_mRNA, bin31_IDBA_re-assembly_contigs.fa_assembly.RAST.CDS.201_mRNA, bin31_IDBA_re-assembly_contigs.fa_assembly.RAST.CDS.1445_mRNA, bin31_IDBA_re-assembly_contigs.fa_assembly.RAST.CDS.1445, bin31_IDBA_re-assembly_contigs.fa_assembly.RAST.CDS.201, bin31_IDBA_re-assembly_contigs.fa_assembly.RAST.CDS.925, bin31_IDBA_re-assembly_contigs.fa_assembly.RAST.CDS.1171_mRNA, bin31_IDBA_re-assembly_contigs.fa_assembly.RAST.CDS.1171, bin31_IDBA_re-assembly_contigs.fa_assembly.RAST.CDS.162, bin31_IDBA_re-assembly_contigs.fa_assembly.RAST.CDS.162_mRNA, bin31_IDBA_re-assembly_contigs.fa_assembly.RAST.CDS.1347_mRNA, bin31_IDBA_re-assembly_contigs.fa_assembly.RAST.CDS.1347, bin31_IDBA_re-assembly_contigs.fa_assembly.RAST.CDS.200, bin31_IDBA_re-assembly_contigs.fa_assembly.RAST.CDS.200_mRNA, bin31_IDBA_re-assembly_contigs.fa_assembly.RAST.CDS.1106

Subsystem: Alanine, aspartate and glutamate metabolism